One subsystem of ModelinRefCondition_sqdg184_6_9_12_15_c (bgoli/cbmpy-dev), a genome-scale metabolic model of an organism or community that the file does not name: 5 reactions.
The model file names no subsystems; reactions are grouped by the subsystem or pathway that their identifiers have in BiGG, VMH, KEGG or MetaCyc, so a group may be only a fragment of its pathway.

reaction | equation | compartment | EC | gene rule | PMID
2-dehydro-3-deoxy-phosphogluconate aldolase | 4-Hydroxy-2-oxoglutarate <=> Pyruvate + Glyoxylate | cytosol | 4.1.3.16, 4.1.3.42 | - | -
serine-glyoxilate aminotransferase | Glyoxylate + L-Serine <=> Glycine + Hydroxypyruvate | cytosol | 2.6.1.45 | - | -
glyoxylate dehydrogenase | O2 + H2O + Glyoxylate <=> H+ + Hydrogen peroxide + Oxalate | cytosol | 1.2.3.5 | - | -
Glycolate oxidase | O2 + Glycolate => Hydrogen peroxide + Glyoxylate | cytosol | 1.1.3.15 | - | -
Formate Dehydrogenase (ferrocytochrome c6) (periplasm) | 2 Ferricytochrome c6 [periplasm] + Formate [cytosol] => H+ [cytosol] + CO2 [cytosol] + 2 Ferrocytochrome c6 [periplasm] | several | - | - | -

Subsystem: Glyoxylate and dicarboxylate metabolism